Path2Models BMID000000141999: Arachidonic acid metabolism
Organism: Pseudomonas stutzeri (strain A1501)
3 reactions and 5 genes.
The model assigns no subsystems; reactions are grouped by the KEGG pathway of their KEGG reaction, so a group may be only a fragment of its pathway. Arrows are two-way because the pipeline did not curate directions.

reaction | equation | compartment | EC | gene rule | PMID
Glutathione: 15-HPETE oxidoreductase | 15(S)-HPETE(1-) + 2 glutathione <-> glutathione disulfide(2-) + H2O + 15(S)-HETE(1-) | intracellular | 1.11.1.9 | PST_1129 or PST_1360 or PST_2535 | -
Glutathione: 5-HPETE oxidoreductase | 2 glutathione + 5(S)-HPTE <-> glutathione disulfide(2-) + H2O + 5-hydroxy-6E,8Z,11Z,14Z-icosatetraenoate | intracellular | 1.11.1.9 | PST_1129 or PST_1360 or PST_2535 | -
(5-Glutamyl)-peptide:amino-acid 5-glutamyltransferase | H(+) + an L-amino acid + leukotriene C4 <-> 5-L-glutamyl amino acid + leukotriene D4 | intracellular | 2.3.2.2 | PST_2869 or PST_4004 | -